Fatty acid elongation in Pluralibacter gergoviae
Subsystem of KBase model GCF_000757785.1, a genome-scale metabolic model of Pluralibacter gergoviae. It holds 17 reactions and 10 genes.
The model file names no subsystems; reactions are grouped by the subsystem or pathway that their identifiers have in BiGG, VMH, KEGG or MetaCyc, so a group may be only a fragment of its pathway.

1. (S)-3-Hydroxyhexadecanoyl-CoA:NAD+ oxidoreductase, EC 1.1.1.211, 1.1.1.35
   NAD + (S)-3-Hydroxyhexadecanoyl-CoA <-> NADH + H+ + 3-Oxopalmitoyl-CoA  (cytosol)
   Genes: LG71_RS11340 and LG71_RS14095 and LG71_RS08950 and LG71_RS05165
   KEGG R04737

2. myristoyl-CoA:acetylCoA C-myristoyltransferase, EC 2.3.1.155, 2.3.1.16
   Acetyl-CoA + Myristoyl-CoA <-> CoA + 3-Oxopalmitoyl-CoA  (cytosol)
   Genes: LG71_RS14090 and LG71_RS05160 and LG71_RS11335
   KEGG R03991

3. Hexanoyl-CoA:acetyl-CoA C-acyltransferase, EC 2.3.1.16
   Acetyl-CoA + Hexanoyl-CoA <-> CoA + 3-Oxooctanoyl-CoA  (cytosol)
   Genes: LG71_RS14090 and LG71_RS05160 and LG71_RS11335
   KEGG R04747

4. (S)-Hydroxyoctanoyl-CoA:NAD+ oxidoreductase, EC 1.1.1.211, 1.1.1.35
   NAD + (S)-Hydroxyoctanoyl-CoA <-> NADH + H+ + 3-Oxooctanoyl-CoA  (cytosol)
   Genes: LG71_RS05165 and LG71_RS08950 and LG71_RS14095 and LG71_RS11340
   KEGG R04745

5. (S)-Hydroxydecanoyl-CoA hydro-lyase, EC 4.2.1.17, 4.2.1.74
   (S)-Hydroxydecanoyl-CoA <-> H2O + (2E)-Decenoyl-CoA  (cytosol)
   Genes: LG71_RS11340 and LG71_RS05165
   KEGG R04744

6. (S)-3-Hydroxydodecanoyl-CoA hydro-lyase, EC 4.2.1.17, 4.2.1.74
   (S)-3-Hydroxydodecanoyl-CoA <-> H2O + (2E)-Dodecenoyl-CoA  (cytosol)
   Genes: LG71_RS05165 and LG71_RS11340
   KEGG R04170

7. (S)-3-Hydroxytetradecanoyl-CoA:NAD+ oxidoreductase, EC 1.1.1.211, 1.1.1.35
   NAD + (S)-3-Hydroxytetradecanoyl-CoA <-> NADH + H+ + 3-Oxotetradecanoyl-CoA  (cytosol)
   Genes: LG71_RS11340 and LG71_RS14095 and LG71_RS08950 and LG71_RS05165
   KEGG R04739

8. Lauroyl-CoA:acetyl-CoA C-acyltransferase, EC 2.3.1.16
   Acetyl-CoA + Lauroyl-CoA <-> CoA + 3-Oxotetradecanoyl-CoA  (cytosol)
   Genes: LG71_RS14090 and LG71_RS05160 and LG71_RS11335
   KEGG R03858

9. (S)-3-Hydroxyhexadecanoyl-CoA hydro-lyase, EC 4.2.1.17, 4.2.1.74
   (S)-3-Hydroxyhexadecanoyl-CoA <-> H2O + (2E)-Hexadecenoyl-CoA  (cytosol)
   Genes: LG71_RS05165 and LG71_RS11340
   KEGG R04738

10. (S)-Hydroxydecanoyl-CoA:NAD+ oxidoreductase, EC 1.1.1.211, 1.1.1.35
   NAD + (S)-Hydroxydecanoyl-CoA <-> NADH + H+ + 3-Oxodecanoyl-CoA  (cytosol)
   Genes: LG71_RS05165 and LG71_RS08950 and LG71_RS14095 and LG71_RS11340
   KEGG R04743

11. Octanoyl-CoA:acetyl-CoA C-acyltransferase, EC 2.3.1.16
   Acetyl-CoA + Octanoyl-CoA <-> CoA + 3-Oxodecanoyl-CoA  (cytosol)
   Genes: LG71_RS14090 and LG71_RS05160 and LG71_RS11335
   KEGG R03778

12. (S)-Hydroxyoctanoyl-CoA hydro-lyase, EC 4.2.1.17, 4.2.1.74
   (S)-Hydroxyoctanoyl-CoA <-> H2O + (2E)-Octenoyl-CoA  (cytosol)
   Genes: LG71_RS05165 and LG71_RS11340
   KEGG R04746

13. Decanoyl-CoA:acetyl-CoA C-acyltransferase, EC 2.3.1.16
   Acetyl-CoA + Decanoyl-CoA <-> CoA + 3-Oxododecanoyl-CoA  (cytosol)
   Genes: LG71_RS14090 and LG71_RS05160 and LG71_RS11335
   KEGG R04742

14. (S)-3-Hydroxydodecanoyl-CoA:NAD+ oxidoreductase, EC 1.1.1.211, 1.1.1.35
   NAD + (S)-3-Hydroxydodecanoyl-CoA <-> NADH + H+ + 3-Oxododecanoyl-CoA  (cytosol)
   Genes: LG71_RS05165 and LG71_RS14095 and LG71_RS08950 and LG71_RS11340
   KEGG R04741

15. (S)-Hydroxyhexanoyl-CoA:NAD+ oxidoreductase, EC 1.1.1.211, 1.1.1.35
   NAD + (S)-Hydroxyhexanoyl-CoA <-> NADH + H+ + 3-Oxohexanoyl-CoA  (cytosol)
   Genes: LG71_RS05165 and LG71_RS08950 and LG71_RS14095 and LG71_RS11340
   KEGG R04748

16. butanoyl-CoA:acetyl-CoA C-butanoyltransferase, EC 2.3.1.16, 2.3.1.9
   Acetyl-CoA + Butyryl-CoA <-> CoA + 3-Oxohexanoyl-CoA  (cytosol)
   Genes: (LG71_RS14090 and LG71_RS05160 and LG71_RS11335) or (LG71_RS14090 and LG71_RS15780 and LG71_RS05160 and LG71_RS11335 and LG71_RS17445 and LG71_RS08875)
   KEGG R01177

17. (S)-3-Hydroxytetradecanoyl-CoA hydro-lyase, EC 4.2.1.17, 4.2.1.74
   (S)-3-Hydroxytetradecanoyl-CoA <-> H2O + (2E)-Tetradecenoyl-CoA  (cytosol)
   Genes: LG71_RS11340 and LG71_RS05165
   KEGG R04740

Genes: LG71_RS11340, LG71_RS14095, LG71_RS08950, LG71_RS05165, LG71_RS14090, LG71_RS05160, LG71_RS11335, LG71_RS15780, LG71_RS17445, LG71_RS08875